# Cardiolipin Biosynthesis CL(i-14:0/a-15:0/i-14:0/a-25:0) (SMP0061304, PW062255)

Organism: Homo sapiens
Category: Metabolite Pathway / Disease

## Description
Cardiolipin (CL) is an important component of the inner mitochondrial membrane where it constitutes about 20% of the total lipid composition. It is essential for the optimal function of numerous enzymes that are involved in mitochondrial energy metabolism. (Wikipedia) Cardiolipin biosynthesis occurs mainly in the mitochondria, but there also exists an alternative synthesis route for CDP-diacylglycerol that takes place in the endoplasmic reticulum. This second route may supplement this pathway. All membrane-localized enzymes are coloured dark green in the image. First, dihydroxyacetone phosphate (or glycerone phosphate) from glycolysis is used by the cytosolic enzyme glycerol-3-phosphate dehydrogenase [NAD(+)] to synthesize sn-glycerol 3-phosphate. Second, the mitochondrial outer membrane enzyme glycerol-3-phosphate acyltransferase esterifies an acyl-group to the sn-1 position of sn-glycerol 3-phosphate to form 1-acyl-sn-glycerol 3-phosphate (lysophosphatidic acid or LPA). Third, the enzyme 1-acyl-sn-glycerol-3-phosphate acyltransferase converts LPA into phosphatidic acid (PA or 1,2-diacyl-sn-glycerol 3-phosphate) by esterifying an acyl-group to the sn-2 position of the glycerol backbone. PA is then transferred to the inner mitochondrial membrane to continue cardiolipin synthesis. Fourth, magnesium-dependent phosphatidate cytidylyltransferase catalyzes the conversion of PA into CDP-diacylglycerol. Fifth, CDP-diacylglycerol--glycerol-3-phosphate 3-phosphatidyltransferase synthesizes phosphatidylglycerophosphate (PGP). Sixth, phosphatidylglycerophosphatase and protein-tyrosine phosphatase dephosphorylates PGP to form phosphatidylglycerol (PG). Last, cardiolipin synthase catalyzes the synthesis of cardiolipin by transferring a phosphatidyl group from a second CDP-diacylglycerol to PG. It requires a divalent metal cation cofactor. Newly synthesized cardiolipins undergo remodeling, a process carried out by the enzyme tafazzin. A mutated tafazzin gene disrupts this post-synthetic remodeling and causes Barth syndrome (BTHS), an X-linked human disease (PMID: 16973164). BTHS patients seem to lack acyl specificity and consequently, many potential cardiolipin species can exist (PMID: 16226238).

## Reactions
1. NADH + Dihydroxyacetone phosphate + Hydrogen Ion => NAD + Glycerol 3-phosphate; catalysed by Glycerol-3-phosphate dehydrogenase [NAD(+)], cytoplasmic (GPD1)
2. Isotetradecanoyl-CoA + Glycerol 3-phosphate => Coenzyme A + LPA(i-14:0/0:0); catalysed by Glycerol-3-phosphate acyltransferase 1, mitochondrial (GPAM)
3. LPA(i-14:0/0:0) + Anteisopentadecanoyl-CoA => Coenzyme A + PA(i-14:0/a-15:0); catalysed by 1-acyl-sn-glycerol-3-phosphate acyltransferase epsilon (AGPAT5)
4. Cytidine triphosphate + PA(i-14:0/a-15:0) => CDP-DG(i-14:0/a-15:0) + Pyrophosphate; catalysed by Phosphatidate cytidylyltransferase 2 (CDS2); EC 2.7.7.41
5. CDP-DG(i-14:0/a-15:0) + Glycerol 3-phosphate => Cytidine monophosphate + PGP(i-14:0/a-15:0); catalysed by CDP-diacylglycerol--glycerol-3-phosphate 3-phosphatidyltransferase, mitochondrial (PGS1); EC 2.7.8.5
6. Water + PGP(i-14:0/a-15:0) => PG(i-14:0/a-15:0) + Phosphate; catalysed by Phosphatidylglycerophosphatase and protein-tyrosine phosphatase 1 (PTPMT1)
7. CDP-DG(i-14:0/a-25:0) + PG(i-14:0/a-15:0) => Cytidine monophosphate + CL(i-14:0/a-15:0/i-14:0/a-25:0); catalysed by Cardiolipin synthase (CRLS1)

## Linked pathways
Glycolysis via Dihydroxyacetone phosphate

## Proteins
Phosphatidate cytidylyltransferase 2 (CDS2, O95674); Cardiolipin synthase (CRLS1, Q9UJA2); CDP-diacylglycerol--glycerol-3-phosphate 3-phosphatidyltransferase, mitochondrial (PGS1, Q32NB8); Glycerol-3-phosphate acyltransferase 1, mitochondrial (GPAM, Q9HCL2); Glycerol-3-phosphate dehydrogenase [NAD(+)], cytoplasmic (GPD1, P21695); Phosphatidylglycerophosphatase and protein-tyrosine phosphatase 1 (PTPMT1, Q8WUK0); 1-acyl-sn-glycerol-3-phosphate acyltransferase epsilon (AGPAT5, Q9NUQ2)

## Metabolites
Anteisopentadecanoyl-CoA; CDP-DG(i-14:0/a-15:0); CDP-DG(i-14:0/a-25:0); CL(i-14:0/a-15:0/i-14:0/a-25:0); Coenzyme A; Cytidine monophosphate; Cytidine triphosphate; Dihydroxyacetone phosphate; Glycerol 3-phosphate; Hydrogen Ion; Isotetradecanoyl-CoA; LPA(i-14:0/0:0); NAD; NADH; PA(i-14:0/a-15:0); PG(i-14:0/a-15:0); PGP(i-14:0/a-15:0); Phosphate; Pyrophosphate; Water

## References
PMID 16678169, PMID 21173190, PMID 22409430, PMID 18238778, PMID 16460752, PMID 24549054, PMID 7772607, PMID 14702039, PMID 17974005